Path2Models BMID000000141617: Butirosin and neomycin biosynthesis
Organism: Lactobacillus rhamnosus (strain Lc 705)
1 reaction and 1 gene.
The model assigns no subsystems; reactions are grouped by the KEGG pathway of their KEGG reaction, so a group may be only a fragment of its pathway. Arrows are two-way because the pipeline did not curate directions.

1. ATP:D-glucose 6-phosphotransferase, EC 2.7.1.1, 2.7.1.2
   H(+) + beta-D-glucose 6-phosphate(2-) + ADP <=> ATP + D-glucopyranose  (intracellular)
   Genes: LC705_01688